Purine metabolism in an organism or community that the file does not name
Subsystem of BovataMiyake (maureencarey/paradigm), a genome-scale metabolic model of an organism or community that the file does not name. It holds 8 reactions and 7 genes.
The model file names no subsystems; reactions are grouped by the subsystem or pathway that their identifiers have in BiGG, VMH, KEGG or MetaCyc, so a group may be only a fragment of its pathway.

- ATP + IDP → ADP + ITP in the cytosol. Nucleoside diphosphate kinase  ATPIDP (EC 2.7.4.6), encoded by BOVATA_005860-t37_1-p1.
- 5-Amino-1-(5-Phospho-D-ribosyl)imidazole-4-carboxamide + Diphosphate → C04051 + 5-Phospho-alpha-D-ribose 1-diphosphate in the cytosol. Adenine phosphoribosyltransferase (EC 2.4.2.7), encoded by BOVATA_034120-t37_1-p1.
- Guanine + H+ + 5-Phospho-alpha-D-ribose 1-diphosphate → GMP + Diphosphate in the cytosol. GMP:diphosphate 5-phospho-alpha-D-ribosyltransferase (EC 2.4.2.7, 2.4.2.22, 2.4.2.8), encoded by BOVATA_036580-t37_1-p1.
- GMP + H2O → Guanosine + H+ + Phosphate in the cytosol. GMP-5'-nucleotidase (EC 3.1.3.5), encoded by BOVATA_038700-t37_1-p1.
- DGDP + H+ + Phosphoenolpyruvate → DGTP + Pyruvate in the cytosol. DGTP:pyruvate 2-O-phosphotransferase, cytosol (EC 2.7.1.40), encoded by BOVATA_003710-t37_1-p1.
- GTP → 3',5'-Cyclic GMP + H+ + Diphosphate in the cytosol. Guanylate cyclase (EC 4.6.1.2, 4.6.1.1), encoded by BOVATA_041880-t37_1-p1.
- 3',5'-Cyclic GMP + H2O → GMP in the cytosol. Guanosine 3',5'-cyclic phosphate 5'-nucleotidohydrolase (EC 3.1.4.35, 3.1.4.17), encoded by BOVATA_018500-t37_1-p1.
- DADP + H+ + Phosphoenolpyruvate → DATP + Pyruvate in the cytosol. DATP:pyruvate O2-phosphotransferase Purine metabolism EC:2.7.1.40, no gene assigned.

Genes: BOVATA_036580-t37_1-p1, BOVATA_018500-t37_1-p1, BOVATA_038700-t37_1-p1, BOVATA_005860-t37_1-p1, BOVATA_034120-t37_1-p1, BOVATA_003710-t37_1-p1, BOVATA_041880-t37_1-p1